One subsystem of The Consensus Genome-Scale Metabolic Model of Yeast (KingriderHossein/auxoyeast-repro), a genome-scale metabolic model of an organism or community that the file does not name: 4 reactions and 1 gene.

1. 4PP-IP5 pyrophosphorylation to 4,5-PP2-IP4, EC 2.7.4.21
   4-diphospho-1D-myo-inositol pentakisphosphate + ATP + H+ → 4,5-bis(diphospho)-1D-myo-inositol tetrakisphosphate + ADP  (cytoplasm)
   Genes: KCS1
   Note: NOTES: model.S(601,57) curated (PR #222) | model.S(610,57) curated (PR #222)

2. 5-diphosphoinositol-1,2,3,4,6-pentakisphosphate synthase, EC 2.7.4.21
   ATP + myo-inositol hexakisphosphate → 5-diphospho-1D-myo-inositol pentakisphosphate + ADP  (cytoplasm)
   Genes: KCS1
   Note: NOTES: model.S(601,66) curated (PR #222)

3. 6PP-IP5 pyrophosphorylation to 5,6-PP2-IP4, EC 2.7.4.21
   6-diphospho-1D-myo-inositol pentakisphosphate + ATP + H+ → 5,6-bis(diphospho)-1D-myo-inositol tetrakisphosphate + ADP  (cytoplasm)
   Genes: KCS1
   Note: NOTES: alternative MetaNetX ID MNXR112453 (PR #220) | alternative KEGG ID R08964 (PR #220) | model.S(601,76) curated (PR #222) | model.S(610,76) curated (PR #222)

4. diphosphoinositol-1,3,4,6-tetrakisphosphate synthase, EC 2.7.4.21
   ATP + 2 H+ + myo-inositol 1,3,4,5,6-pentakisphosphate + 2 phosphate → 5,6-bis(diphospho)-1D-myo-inositol tetrakisphosphate + ADP + 2 H2O  (cytoplasm)
   Genes: KCS1
   Note: NOTES: model.S(601,315) curated (PR #222)

Subsystem: Phosphatidylinositol signaling system